Cardiolipin Biosynthesis CL(i-12:0/i-20:0/a-17:0/i-17:0)[rac] (SMP0478853, PW500689)

Organism: Homo sapiens
Category: Metabolite Pathway / Metabolic

Summary
Cardiolipin (CL) is an important component of the inner mitochondrial membrane where it constitutes about 20% of the total lipid composition. It is essential for the optimal function of numerous enzymes that are involved in mitochondrial energy metabolism (Wikipedia). Cardiolipin biosynthesis occurs mainly in the mitochondria, but there also exists an alternative synthesis route for CDP-diacylglycerol that takes place in the endoplasmic reticulum. This second route may supplement this pathway. All membrane-localized enzymes are coloured dark green in the image. First, dihydroxyacetone phosphate (or glycerone phosphate) from glycolysis is used by the cytosolic enzyme glycerol-3-phosphate dehydrogenase [NAD(+)] to synthesize sn-glycerol 3-phosphate. Second, the mitochondrial outer membrane enzyme glycerol-3-phosphate acyltransferase esterifies an acyl-group to the sn-1 position of sn-glycerol 3-phosphate to form 1-acyl-sn-glycerol 3-phosphate (lysophosphatidic acid or LPA). Third, the enzyme 1-acyl-sn-glycerol-3-phosphate acyltransferase converts LPA into phosphatidic acid (PA or 1,2-diacyl-sn-glycerol 3-phosphate) by esterifying an acyl-group to the sn-2 position of the glycerol backbone. PA is then transferred to the inner mitochondrial membrane to continue cardiolipin synthesis. Fourth, magnesium-dependent phosphatidate cytidylyltransferase catalyzes the conversion of PA into CDP-diacylglycerol. Fifth, CDP-diacylglycerol--glycerol-3-phosphate 3-phosphatidyltransferase synthesizes phosphatidylglycerophosphate (PGP). Sixth, phosphatidylglycerophosphatase and protein-tyrosine phosphatase dephosphorylates PGP to form phosphatidylglycerol (PG). Last, cardiolipin synthase catalyzes the synthesis of cardiolipin by transferring a phosphatidyl group from a second CDP-diacylglycerol to PG. It requires a divalent metal cation cofactor.

Reactions among these elements
1. Dihydroxyacetone phosphate + NADH => Glycerol 3-phosphate + NAD; catalyst: Glycerol-3-phosphate dehydrogenase [NAD(+)], cytoplasmic (GPD1)
2. Isododecanoyl-CoA + Glycerol 3-phosphate => Coenzyme A + LysoPA(i-12:0/0:0); catalyst: Glycerol-3-phosphate acyltransferase (GPAM)
3. LysoPA(i-12:0/0:0) + Isoeicosanoyl-CoA => PA(i-12:0/i-20:0) + Coenzyme A; catalyst: 1-Acyl-sn-glycerol-3-phosphate acyltransferase epsilon (AGPAT5)
4. Cytidine triphosphate + PA(i-12:0/i-20:0) => Pyrophosphate + CDP-DG(i-12:0/i-20:0); catalyst: Phosphatidate cytidylyltransferase 2 (CDS2)
5. CDP-DG(i-12:0/i-20:0) + Glycerol 3-phosphate => PGP(i-12:0/i-20:0) + Cytidine monophosphate; catalyst: CDP-diacylglycerol--glycerol-3-phosphate 3-phosphatidyltransferase, mitochondrial (PGS1)

Proteins
Glycerol-3-phosphate dehydrogenase [NAD(+)], cytoplasmic (GPD1, P21695); 1-Acyl-sn-glycerol-3-phosphate acyltransferase epsilon (AGPAT5, Q9NUQ2); Phosphatidate cytidylyltransferase 2 (CDS2, O95674); CDP-diacylglycerol--glycerol-3-phosphate 3-phosphatidyltransferase, mitochondrial (PGS1, Q32NB8); Phosphatidylglycerophosphatase and protein-tyrosine phosphatase 1 (PTPMT1, Q8WUK0); Cardiolipin synthase (CRLS1, Q9UJA2); Glycerol-3-phosphate acyltransferase

Genes in the diagram
GPAM

Metabolites
CDP-DG(a-17:0/i-17:0); CDP-DG(i-12:0/i-20:0); Coenzyme A; Cytidine monophosphate; Cytidine triphosphate; Dihydroxyacetone phosphate; Glycerol 3-phosphate; Hydrogen Ion; Isododecanoyl-CoA; Isoeicosanoyl-CoA; LysoPA(i-12:0/0:0); NAD; NADH; PA(i-12:0/i-20:0); PG(16:0/16:0); PGP(i-12:0/i-20:0); Phosphate; Pyrophosphate; Water

References
PMID 16678169, PMID 21173190, PMID 16460752, PMID 24549054, PMID 7772607, PMID 14702039, PMID 17974005